recon (ImNotaGit/MTA): Propanoate Metabolism
Organism: Homo sapiens
11 reactions and 17 genes.

reaction | equation | compartment | EC | gene rule | PMID
ACCOALm: acetate-CoA ligase (AMP-forming) | ATP + CoA + Propionate (n-C3:0) => AMP + Propanoyl-CoA + Diphosphate | mitochondrion | 6.2.1.17 | ACSS1 | -
PPCOAOm: Propanoyl-CoA:FAD 2,3-oxidoreductase, mitochondrial | FAD + Propanoyl-CoA => FADH2 + Propenoyl-CoA | mitochondrion | 1.3.8.7 | (ACAD10) or (ACAD8) or (ACADSB) or (ACADS) or (ACAD11) or (ACADM) or (ACAD9) | -
ACCOAL: acetate-CoA ligase (ADP-forming) | ATP + CoA + Propionate (n-C3:0) => ADP + Phosphate + Propanoyl-CoA | cytosol | 6.2.1.13 | (ACSS2) or (ACSS2) | -
MCITS: 2-methylcitrate synthase | H2O + Oxaloacetate + Propanoyl-CoA => 2-Methylcitrate + CoA + H+ | cytosol | 2.3.3.5 | - | -
MICITDr: 2-methylisocitrate dehydratase | cis-2-Methylaconitate + H2O <=> methylisocitrate | cytosol | 4.2.1.99 | - | -
AACOAT: Acetoacetyl-CoA:acetate CoA-transferase | Acetoacetate + ATP + CoA <=> Acetoacetyl-CoA + AMP + Diphosphate | cytosol | 6.2.1.16 | AACS | -
MMSAD3m: methylmalonate-semialdehyde dehydrogenase (malonic semialdehyde), mitochondrial | CoA + Malonate semialdehyde + NAD+ => Acetyl-CoA + CO2 + NADH | mitochondrion | 1.2.1, 1.2.1.18, 1.2.1.27 | ALDH6A1 | -
ACS2: acetyl-CoA synthase (propionate) | ATP + CoA + Propionate (n-C3:0) => AMP + Propanoyl-CoA + Diphosphate | cytosol | 6.2.1.17 | (ACSS2) or (AACS) or (ACSS2) | -
3HPPD: 3-hydroxypropionate dehydrogenase | 3-Hydroxypropanoate + NAD+ <=> H+ + Malonate semialdehyde + NADH | cytosol | 1.1.1.59 | - | -
2HBO: 2-Hydroxybutyrate:NAD+ oxidoreductase | 2-Hydroxybutyrate + NAD+ <=> 2-Oxobutanoate + H+ + NADH | cytosol | 1.1.1.27 | (LDHAL6B) or (LDHC) or (UEVLD) or (LDHB and LDHA) or (LDHA) or (LDHAL6A) or (LDHB) or (LDHC) | -
ADCim: Acetoacetate decarboxylation (irreversible), mitochondrial | Acetoacetate + H+ => Acetone + CO2 | mitochondrion | 4.1.1.4 | - | -